AGORA2 Salmonella enterica subsp enterica serovar Agona str 67 H 09: Galactose metabolism
Organism: Salmonella enterica subsp enterica serovar Agona str 67 H 09
10 reactions and 21 genes.

1. 2-dehydro-3-deoxy-6-phosphogalactonate aldolase (DDPGALA), EC 4.1.2.21
   2-Dehydro-3-deoxy-D-galactonate 6-phosphate <=> Glyceraldehyde 3-phosphate + Pyruvate  (cytosol)
   Genes: SA67_RS26820

2. galactose-6-phosphate isomerase (GAL6PI), EC 5.3.1.26
   6-Phospho-D-galactose <=> D-Tagatose 6-phosphate  (cytosol)
   Genes: WP_000151705.1 or SA67_RS12275

3. Galactitol-1-phosphate dehydrogenase (GLTPD), EC 1.1.1.251
   Galactitol 1-phosphate + NAD+ <=> H+ + NADH + D-Tagatose 6-phosphate  (cytosol)
   Genes: (SA67_RS15310 or WP_000844173.1 or SA67_RS24445 or WP_000869376.1 or SA67_RS24455 or WP_000866539.1) or (SA67_RS15310 or SA67_RS24445 or WP_000844173.1 or SA67_RS24455 or WP_000869376.1 or WP_000866539.1)

4. Galactokinase (GALK), EC 2.7.1.6
   ATP + D-Galactose => ADP + D-galactopyranose 1-phosphate + H+  (cytosol)
   Genes: SA67_RS27330 or WP_001049357.1

5. Galactose-1-Phosphate Uridylyltransferase (GALT), EC 2.7.7.10, 2.7.7.64
   D-galactopyranose 1-phosphate + H+ + UTP <=> Diphosphate + UDP-D-galactose(2-)  (cytosol)
   Genes: SA67_RS27325 or WP_000187473.1

6. UDPglucose 4-Epimerase (UDPG4E), EC 5.1.3.2
   UDPglucose <=> UDP-D-galactose(2-)  (cytosol)
   Genes: WP_001265467.1 or SA67_RS23375 or SA67_RS27320

7. UDPglucose-Hexose-1-Phosphate Uridylyltransferase (UGLT), EC 2.7.7.12
   D-galactopyranose 1-phosphate + UDPglucose <=> D-Glucose 1-phosphate + UDP-D-galactose(2-)  (cytosol)

8. UTP-Glucose-1-Phosphate Uridylyltransferase (GALU), EC 2.7.7.9
   D-Glucose 1-phosphate + H+ + UTP <=> Diphosphate + UDPglucose  (cytosol)
   Genes: SA67_RS23330 or SA67_RS18975 or WP_000981469.1 or WP_000729450.1

9. galactitol-1-phosphate:NAD+ oxidoreductase (GTLPOR)
   Galactitol 1-phosphate + NAD+ <=> L-Tagatose 6-phosphate + NADH  (cytosol)
   Genes: WP_000866539.1 or SA67_RS24455 or WP_000869376.1 or SA67_RS24445 or WP_000844173.1 or SA67_RS15310

10. 1,4-Lactone hydroxyacylhydrolase (LHAH)
   1,4-Lactone + H2O <=> 4-Hydroxyacid + H+  (cytosol)
   Genes: WP_000560527.1